CAG-269_sp944387495 (ParkinsonLab/Chicken_microbiome): 1,3-propanediol biosynthesis (engineered)
Organism: an organism or community that the file does not name
9 reactions and 3 genes.

1. D-glucose-6-phosphate aldose-ketose-isomerase, EC 5.3.1.9
   D-glucose-6-phosphate ⇌ D-fructose-6-phosphate  (cytosol)
   Genes: k141_53_2144_876

2. beta-D-Glucose 6-phosphate ketol-isomerase, EC 5.3.1.9
   beta-D-Glucose 6-phosphate ⇌ D-fructose-6-phosphate  (cytosol)
   Genes: k141_53_2144_876

3. D-fructose-1,6-bisphosphate D-glyceraldehyde-3-phosphate-lyase (glycerone-phosphate-forming), EC 4.1.2.13, 4.1.2.7
   D-fructose-1,6-bisphosphate ⇌ Glycerone-phosphate + Glyceraldehyde3-phosphate  (cytosol)
   Genes: k141_78_3426_4346

4. sn-Glycerol-3-phosphate:NAD+ 2-oxidoreductase, EC 1.1.1.94
   H+ + NADH + Glycerone-phosphate → NAD + Glycerol-3-phosphate  (cytosol)
   Genes: k141_426_1922_942

5. Sedoheptulose 1,7-bisphosphate D-glyceraldehyde-3-phosphate-lyase, EC 4.1.2.13, 4.1.2.7
   Sedoheptulose 1,7-bisphosphate ⇌ Glycerone-phosphate + D-Erythrose4-phosphate  (cytosol)
   Genes: k141_78_3426_4346

6. D-Fructose 1-phosphate D-glyceraldehyde-3-phosphate-lyase, EC 4.1.2.13, 4.1.2.7
   D-fructose-1-phosphate ⇌ Glycerone-phosphate + D-Glyceraldehyde  (cytosol)
   Genes: k141_78_3426_4346

7. beta-D-fructose-1,6-bisphosphate D-glyceraldehyde-3-phosphate-lyase (glycerone-phosphate-forming), EC 4.1.2.13, 4.1.2.7
   1,6-di-O-phosphonato-beta-D-fructofuranose ⇌ Glycerone-phosphate + Glyceraldehyde3-phosphate  (cytosol)
   Genes: k141_78_3426_4346

8. alpha-D-Glucose 6-phosphate ketol-isomerase, EC 5.3.1.9
   D-glucose-6-phosphate ⇌ beta-D-Glucose 6-phosphate  (cytosol)
   Genes: k141_53_2144_876

9. alpha-D-Glucose 6-phosphate ketol-isomerase, EC 5.3.1.9
   6-O-phosphonato-alpha-D-glucopyranose ⇌ 6-O-phosphonato-beta-D-fructofuranose  (cytosol)
   Genes: k141_53_2144_876